Glycine and Serine Metabolism in an organism or community that the file does not name
Subsystem of iCTH669 (jonathanrsr/ChE-411-Project), a genome-scale metabolic model of an organism or community that the file does not name. It holds 4 reactions and 5 genes.
The model file names no subsystems; reactions are grouped by the subsystem or pathway that their identifiers have in BiGG, VMH, KEGG or MetaCyc, so a group may be only a fragment of its pathway.

reaction | equation | compartment | EC | gene rule | PMID
Glycine C-acetyltransferase | Acetyl CoA c + Glycine_c <=> L 2 Amino acetoacetate c + CoA_c | cytosol | 2.3.1.29 | GenBank_8__amino__7__oxononanoate_synthase_Clo1313_2210 | -
Glycine hydroxymethyltransferase, reversible | Glycine_c + H2O_c + 5 10 Methylenetetrahydrofolate c <=> L Serine c + Tetrahydrofolate_c | cytosol | 2.1.2.1 | GenBank_Glycine_hydroxymethyltransferase_Clo1313_1155 | -
Glycerate kinase | ATP_c + Glycerate_c => 2 Phospho D glycerate c + ADP_c + H plus c | cytosol | 2.7.1.31, 2.7.1.- | GenBank_glycerate_kinase_Clo1313_2359 | -
Homoserine dehydrogenase  NADH   irreversible | L Aspartate4 semialdehyde c + H plus c + NADH_c => L Homoserine c + NAD_c | cytosol | 1.1.1.3 | GenBank_homoserine_dehydrogenase_Clo1313_1938 or GenBank_homoserine_dehydrogenase_Clo1313_0872 | -